KEGG-3 (Salb-GEM): Ethylbenzene degradation
Organism: Streptomyces albus J1074
4 reactions and 8 genes.

1. (S)-1-phenylethanol:NAD+ oxidoreductase, EC 1.1.1.311
   NAD+ + (S)-1-Phenylethanol <=> NADH + H+ + Acetophenone  (system)
   Genes: WP_003947165.1 or WP_003946894.1 or WP_003951992.1
   Note: Included by getKEGGModelFromOrganism (using HMMs)

2. rxn03740, EC 1.14.12.-
   NADH + Oxygen + H+ + Ethylbenzene <=> NAD+ + cis-1,2-Dihydro-3-ethylcatechol  (system)
   Genes: WP_003946467.1
   Note: Included by getKEGGModelFromOrganism (using HMMs)

3. benzoylacetate:CoA ligase (AMP-forming), EC 6.2.1.-
   ATP + CoA + 3-Oxo-3-phenylpropanoate <=> Diphosphate + AMP + Benzoylacetyl-CoA  (system)
   Genes: WP_050777418.1
   Note: Included by getKEGGModelFromOrganism (using HMMs)

4. rxn03796, EC 2.3.1.16, 2.3.1.-
   CoA + Benzoylacetyl-CoA <=> Acetyl-CoA + Benzoyl-CoA  (system)
   Genes: WP_003950198.1 or WP_003950367.1 or WP_003951579.1
   Note: Included by getKEGGModelFromOrganism (using HMMs)